beta-Alanine metabolism in Lactiplantibacillus plantarum
Subsystem of Lactobacillus plantarum strain MHO2.9 (Tjmoutinho/Lactobacillus), a genome-scale metabolic model of Lactiplantibacillus plantarum. It holds 4 reactions and 4 genes.
The model file names no subsystems; reactions are grouped by the subsystem or pathway that their identifiers have in BiGG, VMH, KEGG or MetaCyc, so a group may be only a fragment of its pathway.

- H2O + N-Acetyl-beta-alanine <-> Acetate + beta-Alanine in the cytosol. N-Acetyl-beta-alanine amidohydrolase (EC 3.5.1.21), encoded by 1590_._338_._peg_._1356.
- NADH + 2 H+ + beta-Alanine <-> H2O + NAD + 3-Aminopropanal in the cytosol. 3-aminopropanal:NAD+ oxidoreductase (EC 1.2.1.-, 1.2.1.19, 1.2.1.3), encoded by 1590_._338_._peg_._59.
- beta-Alanyl-CoA <-> NH3 + Acrylyl-CoA in the cytosol. beta-alanyl-CoA ammonia-lyase (acryloyl-CoA-forming) (EC 4.3.1.6), encoded by 1590_._338_._peg_._1489.
- L-Aspartate + H+ -> CO2 + beta-Alanine in the cytosol. L-aspartate 1-carboxy-lyase (beta-alanine-forming) (EC 4.1.1.11, 4.1.1.15), encoded by 1590_._338_._peg_._368.

Genes: 1590_._338_._peg_._1356, 1590_._338_._peg_._1489, 1590_._338_._peg_._368, 1590_._338_._peg_._59